thiazole component of thiamine diphosphate biosynthesis I in an organism or community that the file does not name
Subsystem of 1_base (AuReMe/MeneVal), a genome-scale metabolic model of an organism or community that the file does not name. It holds 6 reactions and 7 genes.

reaction | equation | compartment | EC | gene rule | PMID
1-deoxy-D-xylulose 5-phosphate synthase | H+ + pyruvate + D-glyceraldehyde 3-phosphate -> 1-deoxy-D-xylulose 5-phosphate + CO2 | cytosol | - | c0531 | -
thiazole synthase | 1-deoxy-D-xylulose 5-phosphate + 2-iminoacetate + a thiocarboxylated-[ThiS sulfur-carrier protein] -> 2-[(2R,5Z)-2-carboxy-4-methylthiazol-5(2H)-ylidene]ethyl phosphate + 2 H2O + a [ThiS sulfur-carrier protein] | cytosol | - | c4947 | -
Adenylyltransferase thiF | H+ + ATP + a [ThiS sulfur-carrier protein] -> diphosphate + a carboxy-adenylated-[ThiS sulfur-carrier protein] | cytosol | - | c4949 | -
2-iminoacetate synthase | S-adenosyl-L-methionine + L-tyrosine + NADPH -> 2-iminoacetate + 4-methylphenol + 5'-deoxyadenosine + L-methionine + NADP+ + H+ | cytosol | - | c4946 | -
Cysteine desulfurase | a [ThiI sulfur-carrier protein]-L-cysteine + an [L-cysteine desulfurase]-S-sulfanyl-L-cysteine -> an [L-cysteine desulfurase]-L-cysteine + a [ThiI sulfur-carrier protein]-S-sulfanyl-L-cysteine | cytosol | - | (c2075) or (c3056) or (c3381) | -
Cysteine desulfurase | L-cysteine + an [L-cysteine desulfurase]-L-cysteine -> L-alanine + an [L-cysteine desulfurase]-S-sulfanyl-L-cysteine | cytosol | - | (c3381) or (c3056) or (c2075) | -

Genes: c0531, c4946, c2075, c3056, c3381, c4949, c4947